UO_31 (SysBioChalmers/EnzymeConstrained_humanModels): Fatty acid desaturation (even-chain)
Organism: Homo sapiens
12 reactions and 5 genes.

- H+ + myristoyl-CoA + NADPH + O2 -> (9E)-tetradecenoyl-CoA + 2 H2O + NADP+ in the cytosol. Stearoyl Coenzyme A 9-Desaturase (EC 1.14.19.1), encoded by SCD or SCD5.
- H+ + myristoyl-CoA + NADPH + O2 -> (7Z)-tetradecenoyl-CoA + 2 H2O + NADP+ in the cytosol. Stearoyl Coenzyme A 9-Desaturase (EC 1.14.19.1), encoded by SCD or SCD5.
- H+ + myristoyl-CoA + NADPH + O2 -> 5-tetradecenoyl-CoA + 2 H2O + NADP+ in the cytosol. Stearoyl Coenzyme A 9-Desaturase (EC 1.14.19.1), encoded by SCD or SCD5.
- H+ + NADPH + O2 + palmitoyl-CoA -> 2 H2O + NADP+ + palmitoleoyl-CoA in the cytosol. HMR_2286 (EC 1.14.19.1), encoded by SCD or SCD5.
- H+ + NADPH + O2 + palmitoyl-CoA -> 7-hexadecenoyl-CoA + 2 H2O + NADP+ in the cytosol. Stearoyl Coenzyme A 9-Desaturase (EC 1.14.19.1), encoded by SCD or SCD5.
- H+ + NADPH + O2 + stearoyl-CoA -> (13Z)-octadecenoyl-CoA + 2 H2O + NADP+ in the cytosol. Stearoyl Coenzyme A 9-Desaturase (EC 1.14.19.1), encoded by SCD or SCD5.
- H+ + NADPH + O2 + stearoyl-CoA -> cis-vaccenoyl-CoA + 2 H2O + NADP+ in the cytosol. Stearoyl Coenzyme A 9-Desaturase (EC 1.14.19.1), encoded by SCD or SCD5.
- H+ + NADPH + O2 + stearoyl-CoA -> 2 H2O + NADP+ + oleoyl-CoA in the cytosol. HMR_2294 (EC 1.14.19.1), encoded by SCD or SCD5.
- H+ + NADPH + O2 + oleoyl-CoA -> (6Z,9Z)-octadecadienoyl-CoA + 2 H2O + NADP+ in the cytosol. HMR 2359 (EC 1.14.19.-), encoded by FADS2 or FADS1 or FADS3.
- H+ + NADPH + O2 + stearoyl-CoA -> (9E)-octadecenoyl-CoA + 2 H2O + NADP+ in the cytosol. Stearoyl Coenzyme A 9-Desaturase (EC 1.14.19.1), encoded by SCD or SCD5.
- H+ + NADPH + O2 + stearoyl-CoA -> (7Z)-octadecenoyl-CoA + 2 H2O + NADP+ in the cytosol. Stearoyl Coenzyme A 9-Desaturase (EC 1.14.19.1), encoded by SCD or SCD5.
- (8Z,11Z)-eicosadienoyl-CoA + H+ + NADPH + O2 -> (5Z,8Z,11Z)-eicosatrienoyl-CoA + 2 H2O + NADP+ in the cytosol. HMR 2365 (EC 1.14.19.-), encoded by FADS2 or FADS1 or FADS3.